A KEGG organism pathway
Organism: Acidianus ambivalens (Prokaryotes > Archaea > Thermoproteota > Acidianus) (part 2 of 2)
The steps and any description are KEGG's general ones. This genome's genes are matched to them by orthology.

Further reactions:
2-Methoxy-6-all-trans-polyprenyl-1,4-benzoquinol <=> 5-Methoxy-2-methyl-3-(all-trans-polyprenyl)benzene-1,4-diol. S-Adenosyl-L-methionine + 2-Methoxy-6-all-trans-polyprenyl-1,4-benzoquinol <=> S-Adenosyl-L-homocysteine + 5-Methoxy-2-methyl-3-(all-trans-polyprenyl)benzene-1,4-diol (R09737, EC 2.1.1.201). Catalysed by demethylmenaquinone methyltransferase / 2-methoxy-6-polyprenyl-1,4-benzoquinol methylase: D1866_07855, D1866_07990.
D-Fructose 6-phosphate <=> D-Mannose 6-phosphate. D-Mannose 6-phosphate <=> D-Fructose 6-phosphate (R00772, EC 5.3.1.8). Catalysed by glucose/mannose-6-phosphate isomerase: D1866_10140.
D-Mannose 6-phosphate <=> D-Mannose 1-phosphate (R01818, EC 5.4.2.8). Catalysed by phosphomannomutase / phosphoglucomutase: glmM (D1866_10715).
D-Mannose 1-phosphate <=> GDP-mannose. GTP + D-Mannose 1-phosphate <=> Diphosphate + GDP-mannose (R00885, EC 2.7.7.13). Catalysed by mannose-1-phosphate guanylyltransferase: D1866_00905.
Indoleglycerol phosphate <=> Indole. Indoleglycerol phosphate <=> Indole + D-Glyceraldehyde 3-phosphate (R02340, EC 4.2.1.20). Catalysed by tryptophan synthase alpha chain: D1866_01690; tryptophan synthase beta chain: D1866_01695, D1866_13010.
L-Methionine <=> S-Adenosyl-L-methionine. Orthophosphate + Diphosphate + S-Adenosyl-L-methionine <=> ATP + L-Methionine + H2O (R00177, EC 2.5.1.6). Catalysed by S-adenosylmethionine synthetase: D1866_10755.
L-Aspartate 4-semialdehyde <=> (2S,4S)-4-Hydroxy-2,3,4,5-tetrahydrodipicolinate. L-Aspartate 4-semialdehyde + Pyruvate <=> (2S,4S)-4-Hydroxy-2,3,4,5-tetrahydrodipicolinate + H2O (R10147, EC 4.3.3.7). Catalysed by 4-hydroxy-tetrahydrodipicolinate synthase: D1866_10215.
3-Methyl-2-oxobutanoic acid <=> 2-Dehydropantoate. 5,10-Methylenetetrahydrofolate + 3-Methyl-2-oxobutanoic acid + H2O <=> Tetrahydrofolate + 2-Dehydropantoate (R01226, EC 2.1.2.11). Catalysed by 3-methyl-2-oxobutanoate hydroxymethyltransferase: panB (D1866_08515).
D-Glucose 1-phosphate <=> dTDP-glucose. dTTP + D-Glucose 1-phosphate <=> Diphosphate + dTDP-glucose (R02328, EC 2.7.7.24). Catalysed by glucose-1-phosphate thymidylyltransferase: D1866_02245; UDP-N-acetylglucosamine diphosphorylase / glucose-1-phosphate thymidylyltransferase / UDP-N-acetylgalactosamine diphosphorylase / glucosamine-1-phosphate N-acetyltransferase / galactosamine-1-phosphate N-acetyltransferase: D1866_11985.
dTDP-4-dehydro-beta-L-rhamnose <=> dTDP-L-rhamnose. dTDP-L-rhamnose + NADP+ <=> dTDP-4-dehydro-beta-L-rhamnose + NADPH + H+ (R02777, EC 1.1.1.133). Catalysed by dTDP-4-dehydrorhamnose reductase: D1866_07540.
L-Arogenate <=> L-Phenylalanine. L-Arogenate <=> L-Phenylalanine + H2O + CO2 (R00691, EC 4.2.1.51). Catalysed by prephenate dehydratase: D1866_11665.
Acetyl-CoA <=> Malonyl-CoA. ATP + Acetyl-CoA + HCO3- <=> ADP + Orthophosphate + Malonyl-CoA (R00742, EC 6.4.1.2). Catalysed by acetyl-CoA/propionyl-CoA carboxylase: D1866_05595; acetyl-CoA/propionyl-CoA carboxylase: D1866_05585; biotin carboxyl carrier protein: D1866_05590.
Acetate <=> Acetyl-CoA. ATP + Acetate + CoA <=> AMP + Diphosphate + Acetyl-CoA (R00235, EC 6.2.1.1). Catalysed by acetyl-CoA synthetase: acs (D1866_12910).
Malonyl-CoA <=> Dodecanoyl-[acyl-carrier protein]. Malonyl-CoA + Acetyl-CoA <=> Dodecanoyl-[acyl-carrier protein] (R11671). Catalysed by 3-oxoacyl-[acyl-carrier protein] reductase: D1866_02065, D1866_07590, D1866_10175.
L-Aspartate <=> Oxaloacetate. L-Aspartate + 2-Oxoglutarate <=> Oxaloacetate + L-Glutamate (R00355, EC 2.6.1.1). Catalysed by aspartate aminotransferase: D1866_01660.
Glycerone phosphate <=> sn-Glycerol 1-phosphate. sn-Glycerol 1-phosphate + NAD+ <=> Glycerone phosphate + NADH + H+ (R05679, EC 1.1.1.261). Catalysed by glycerol-1-phosphate dehydrogenase [NAD(P)+]: D1866_10950.
sn-Glycerol 1-phosphate <=> 3-(O-Geranylgeranyl)-sn-glycerol 1-phosphate. Geranylgeranyl diphosphate + sn-Glycerol 1-phosphate <=> Diphosphate + 3-(O-Geranylgeranyl)-sn-glycerol 1-phosphate (R04158, EC 2.5.1.41). Catalysed by phosphoglycerol geranylgeranyltransferase: D1866_11765.
3-(O-Geranylgeranyl)-sn-glycerol 1-phosphate <=> 2,3-Bis-(O-geranylgeranyl)-sn-glycerol 1-phosphate. Geranylgeranyl diphosphate + 3-(O-Geranylgeranyl)-sn-glycerol 1-phosphate <=> Diphosphate + 2,3-Bis-(O-geranylgeranyl)-sn-glycerol 1-phosphate (R04520, EC 2.5.1.42). Catalysed by geranylgeranylglycerol-phosphate geranylgeranyltransferase: D1866_00680.
2,3-Bis-(O-geranylgeranyl)-sn-glycerol 1-phosphate <=> CDP-2,3-bis-(O-geranylgeranyl)-sn-glycerol. CTP + 2,3-Bis-(O-geranylgeranyl)-sn-glycerol 1-phosphate <=> Diphosphate + CDP-2,3-bis-(O-geranylgeranyl)-sn-glycerol (R08966, EC 2.7.7.67). Catalysed by CDP-2,3-bis-(O-geranylgeranyl)-sn-glycerol synthase: D1866_10330.
Glycerone phosphate <=> sn-Glycerol 1-phosphate. sn-Glycerol 1-phosphate + NADP+ <=> Glycerone phosphate + NADPH + H+ (R05680, EC 1.1.1.261). Catalysed by glycerol-1-phosphate dehydrogenase [NAD(P)+]: D1866_10950.
Pyruvate <=> Phosphoenolpyruvate. ATP + Pyruvate + H2O <=> AMP + Phosphoenolpyruvate + Orthophosphate (R00199, EC 2.7.9.2). Catalysed by pyruvate, water dikinase: ppsA (D1866_01715).
Pyruvate <=> Phosphoenolpyruvate. ATP + Pyruvate <=> ADP + Phosphoenolpyruvate (R00200, EC 2.7.1.40). Catalysed by pyruvate kinase: pyk (D1866_06315).
Pyruvate <=> Acetyl-CoA. Pyruvate + CoA + NAD+ <=> Acetyl-CoA + CO2 + NADH + H+ (R00209, EC 1.2.1.104). Catalysed by dihydrolipoyl dehydrogenase: D1866_00490, D1866_03580, D1866_07330, D1866_10405.
Pyruvate <=> Acetyl-CoA. 2 Reduced ferredoxin + Acetyl-CoA + CO2 + 2 H+ <=> 2 Oxidized ferredoxin + Pyruvate + CoA (R01196, EC 1.2.7.1, 1.2.7.11). Catalysed by pyruvate ferredoxin oxidoreductase alpha subunit: D1866_04745; pyruvate ferredoxin oxidoreductase beta subunit: D1866_04740; pyruvate ferredoxin oxidoreductase delta subunit: D1866_04750; pyruvate ferredoxin oxidoreductase gamma subunit: D1866_04755; 2-oxoglutarate/2-oxoacid ferredoxin oxidoreductase subunit alpha: D1866_07345, D1866_08755; 2-oxoglutarate/2-oxoacid ferredoxin oxidoreductase subunit beta: D1866_07340, D1866_08750.
4-Coumarate <=> 4-Hydroxystyrene. 4-Coumarate <=> 4-Hydroxystyrene + CO2 (R02952, EC 4.1.1.102). Catalysed by flavin prenyltransferase: D1866_11235.
L-Tyrosine <=> 3-(4-Hydroxyphenyl)pyruvate. L-Tyrosine + 2-Oxoglutarate <=> 3-(4-Hydroxyphenyl)pyruvate + L-Glutamate (R00734, EC 2.6.1.1, 2.6.1.9). Catalysed by aspartate aminotransferase: D1866_01660; histidinol-phosphate aminotransferase: hisC, D1866_12805.
Geranylgeranyl diphosphate <=> all-trans-Hexaprenyl diphosphate. Geranylgeranyl diphosphate + 2 Isopentenyl diphosphate <=> all-trans-Hexaprenyl diphosphate + 2 Diphosphate (R09246, EC 2.5.1.82). Catalysed by hexaprenyl diphosphate synthase: D1866_05705.
2-Oxoglutarate <=> Succinyl-CoA. 2 Reduced ferredoxin + Succinyl-CoA + CO2 + 2 H+ <=> 2 Oxidized ferredoxin + 2-Oxoglutarate + CoA (R01197, EC 1.2.7.11, 1.2.7.3). Catalysed by 2-oxoglutarate/2-oxoacid ferredoxin oxidoreductase subunit alpha: D1866_07345, D1866_08755; 2-oxoglutarate/2-oxoacid ferredoxin oxidoreductase subunit beta: D1866_07340, D1866_08750.
2-Oxoglutarate <=> Succinyl-CoA. 2-Oxoglutarate + CoA + NAD+ <=> Succinyl-CoA + CO2 + NADH + H+ (R08549, EC 1.2.1.105). Catalysed by dihydrolipoyl dehydrogenase: D1866_00490, D1866_03580, D1866_07330, D1866_10405.
L-Glutamate <=> N-Acetyl-L-glutamate. Acetyl-CoA + L-Glutamate <=> CoA + N-Acetyl-L-glutamate (R00259, EC 2.3.1.1). Catalysed by N-acetylglutamate synthase: D1866_06310.
Heme <=> Heme O. Heme + H2O + trans,trans-Farnesyl diphosphate <=> Heme O + Diphosphate (R07411, EC 2.5.1.141). Catalysed by heme o synthase: D1866_00335.
3-Phospho-D-glycerate <=> 3-Phospho-D-glyceroyl phosphate. ATP + 3-Phospho-D-glycerate <=> ADP + 3-Phospho-D-glyceroyl phosphate (R01512, EC 2.7.2.3). Catalysed by phosphoglycerate kinase: pgk (D1866_01460).
3-Phospho-D-glycerate <=> 3-Phosphonooxypyruvate. 3-Phospho-D-glycerate + NAD+ <=> 3-Phosphonooxypyruvate + NADH + H+ (R01513, EC 1.1.1.95). Catalysed by D-3-phosphoglycerate dehydrogenase / 2-oxoglutarate reductase: D1866_01615.
L-Serine <=> Pyruvate. L-Serine <=> Pyruvate + Ammonia (R00220, EC 4.3.1.19). Catalysed by threonine dehydratase: D1866_11670.
2-(2'-Methylthio)ethylmalic acid <=> 3-(2'-Methylthio)ethylmalic acid (R08620, EC 4.2.1.170). Catalysed by 3-isopropylmalate/(R)-2-methylmalate dehydratase large subunit: D1866_05395.
L-Homocysteine <=> L-Methionine. 5-Methyltetrahydropteroyltri-L-glutamate + L-Homocysteine <=> Tetrahydropteroyltri-L-glutamate + L-Methionine (R04405, EC 2.1.1.14). Catalysed by 5-methyltetrahydropteroyltriglutamate--homocysteine methyltransferase: D1866_11380, D1866_11385.
D-Glycerate <=> 2-Phospho-D-glycerate. D-Glycerate + ATP <=> 2-Phospho-D-glycerate + ADP (R08572, EC 2.7.1.165). Catalysed by glycerate 2-kinase: D1866_10425.
2-Phospho-D-glycerate <=> Phosphoenolpyruvate. 2-Phospho-D-glycerate <=> Phosphoenolpyruvate + H2O (R00658, EC 4.2.1.11). Catalysed by enolase 1/2/3: D1866_01575.
2-Phospho-D-glycerate <=> 3-Phospho-D-glycerate (R01518, EC 5.4.2.11, 5.4.2.12). Catalysed by 2,3-bisphosphoglycerate-dependent phosphoglycerate mutase: D1866_06615; 2,3-bisphosphoglycerate-independent phosphoglycerate mutase: D1866_11330.
Ammonia <=> L-Glutamine. L-Glutamine + H2O <=> L-Glutamate + Ammonia (R00256, EC 3.5.1.2, 6.3.5.5). Catalysed by carbamoyl-phosphate synthase large subunit: carB; carbamoyl-phosphate synthase small subunit: carA; phosphoribosylformylglycinamidine synthase subunit PurQ / glutaminase: purQ (D1866_00455).
L-Proline <=> (S)-1-Pyrroline-5-carboxylate. L-Proline + NAD+ <=> (S)-1-Pyrroline-5-carboxylate + NADH + H+ (R01248, EC 1.5.1.2). Catalysed by pyrroline-5-carboxylate reductase: D1866_09925.
L-Proline <=> (S)-1-Pyrroline-5-carboxylate. L-Proline + NADP+ <=> (S)-1-Pyrroline-5-carboxylate + NADPH + H+ (R01251, EC 1.5.1.2). Catalysed by pyrroline-5-carboxylate reductase: D1866_09925.
ADP <=> ATP. ATP + H2O <=> ADP + Orthophosphate (R00086, EC 3.6.1.15). Catalysed by nucleoside-triphosphatase: D1866_07680.
ADP <=> ATP. ATP + NDP <=> ADP + Nucleoside triphosphate (R00331, EC 2.7.4.6). Catalysed by nucleoside-diphosphate kinase: D1866_11575.
S-Adenosylmethioninamine + Putrescine <=> Spermidine. S-Adenosylmethioninamine + Putrescine <=> 5'-Methylthioadenosine + Spermidine (R01920, EC 2.5.1.16). Catalysed by spermidine synthase: speE (D1866_11930).
sn-Glycerol 3-phosphate <=> Glycerone phosphate. sn-Glycerol 3-phosphate + FAD <=> Glycerone phosphate + FADH2 (R00848, EC 1.1.5.3). Catalysed by glycerol-3-phosphate dehydrogenase subunit C: D1866_00085.
2-Polyprenyl-6-methoxy-1,4-benzoquinone <=> 2-Polyprenyl-3-methyl-6-methoxy-1,4-benzoquinone. 2-Polyprenyl-6-methoxy-1,4-benzoquinone + S-Adenosyl-L-methionine <=> 2-Polyprenyl-3-methyl-6-methoxy-1,4-benzoquinone + S-Adenosyl-L-homocysteine (R08774). Catalysed by demethylmenaquinone methyltransferase / 2-methoxy-6-polyprenyl-1,4-benzoquinol methylase: D1866_07855, D1866_07990.
D-Fructose 1,6-bisphosphate <=> Glycerone phosphate + D-Glyceraldehyde 3-phosphate (R01068, EC 4.1.2.13). Catalysed by fructose 1,6-bisphosphate aldolase/phosphatase: D1866_11800; fructose-bisphosphate aldolase, class I: D1866_00250.
D-Glyceraldehyde 3-phosphate <=> Glycerone phosphate (R01015, EC 5.3.1.1). Catalysed by triosephosphate isomerase (TIM): tpiA (D1866_12410).
D-Glyceraldehyde 3-phosphate <=> 3-Phospho-D-glyceroyl phosphate. D-Glyceraldehyde 3-phosphate + Orthophosphate + NAD+ <=> 3-Phospho-D-glyceroyl phosphate + NADH + H+ (R01061, EC 1.2.1.59). Catalysed by glyceraldehyde-3-phosphate dehydrogenase (NAD(P)+) (phosphorylating): D1866_01455.
D-Glyceraldehyde 3-phosphate <=> 3-Phospho-D-glyceroyl phosphate. D-Glyceraldehyde 3-phosphate + Orthophosphate + NADP+ <=> 3-Phospho-D-glyceroyl phosphate + NADPH + H+ (R01063, EC 1.2.1.59). Catalysed by glyceraldehyde-3-phosphate dehydrogenase (NAD(P)+) (phosphorylating): D1866_01455.
D-Glyceraldehyde 3-phosphate + D-Fructose 6-phosphate <=> D-Erythrose 4-phosphate + D-Xylulose 5-phosphate. D-Fructose 6-phosphate + D-Glyceraldehyde 3-phosphate <=> D-Erythrose 4-phosphate + D-Xylulose 5-phosphate (R01067, EC 2.2.1.1). Catalysed by transketolase: D1866_00990, D1866_00995.
D-Glyceraldehyde 3-phosphate + Sedoheptulose 7-phosphate <=> D-Xylulose 5-phosphate + D-Ribose 5-phosphate. Sedoheptulose 7-phosphate + D-Glyceraldehyde 3-phosphate <=> D-Ribose 5-phosphate + D-Xylulose 5-phosphate (R01641, EC 2.2.1.1). Catalysed by transketolase: D1866_00990, D1866_00995.
D-Ribose 5-phosphate <=> 5-Phospho-alpha-D-ribose 1-diphosphate. ATP + D-Ribose 5-phosphate <=> AMP + 5-Phospho-alpha-D-ribose 1-diphosphate (R01049, EC 2.7.6.1). Catalysed by ribose-phosphate pyrophosphokinase: D1866_01125.
D-Ribose 5-phosphate <=> D-Ribulose 5-phosphate (R01056, EC 5.3.1.6). Catalysed by ribose 5-phosphate isomerase A: rpiA (D1866_11780).
D-Fructose 6-phosphate <=> D-Fructose 1,6-bisphosphate. D-Fructose 1,6-bisphosphate + H2O <=> D-Fructose 6-phosphate + Orthophosphate (R00762, EC 3.1.3.11). Catalysed by fructose 1,6-bisphosphate aldolase/phosphatase: D1866_11800.
L-2-Aminoadipate <=> 2-Oxoadipate. L-2-Aminoadipate + 2-Oxoglutarate <=> 2-Oxoadipate + L-Glutamate (R01939, EC 2.6.1.39). Catalysed by 2-aminoadipate transaminase: D1866_03450, D1866_09370, D1866_09620, D1866_10615.
2-Oxoadipate <=> Glutaryl-CoA. 2-Oxoadipate + CoA + NAD+ <=> Glutaryl-CoA + CO2 + NADH + H+ (R01933, EC 1.2.1.-). Catalysed by dihydrolipoyl dehydrogenase: D1866_00490, D1866_03580, D1866_07330, D1866_10405.
Indole <=> L-Tryptophan. L-Serine + Indole <=> L-Tryptophan + H2O (R00674, EC 4.2.1.20). Catalysed by tryptophan synthase alpha chain: D1866_01690; tryptophan synthase beta chain: D1866_01695, D1866_13010.
S-Adenosyl-L-methionine <=> S-Adenosylmethioninamine. S-Adenosyl-L-methionine + H+ <=> S-Adenosylmethioninamine + CO2 (R00178, EC 4.1.1.50). Catalysed by S-adenosylmethionine decarboxylase: speD (D1866_00665), speD (D1866_01420).
L-Arginine <=> L-Citrulline. L-Arginine + H2O <=> L-Citrulline + Ammonia (R00552, EC 3.5.3.6). Catalysed by arginine deiminase: D1866_02320, D1866_09725.
Agmatine <=> Putrescine. Agmatine + H2O <=> Putrescine + Urea (R01157, EC 3.5.3.11). Catalysed by agmatinase: D1866_09230, speB (D1866_11200).
Propanoyl-CoA <=> (S)-Methylmalonyl-CoA. ATP + Propanoyl-CoA + HCO3- <=> ADP + Orthophosphate + (S)-Methylmalonyl-CoA (R01859, EC 6.4.1.3). Catalysed by acetyl-CoA/propionyl-CoA carboxylase: D1866_05595; acetyl-CoA/propionyl-CoA carboxylase: D1866_05585; biotin carboxyl carrier protein: D1866_05590.
Prephenate <=> 3-(4-Hydroxyphenyl)pyruvate. Prephenate + NAD+ <=> 3-(4-Hydroxyphenyl)pyruvate + CO2 + NADH + H+ (R01728, EC 1.3.1.12). Catalysed by chorismate mutase / prephenate dehydrogenase: D1866_00985.
Isocitrate <=> Oxalosuccinate. Isocitrate + NADP+ <=> Oxalosuccinate + NADPH + H+ (R01899, EC 1.1.1.42). Catalysed by isocitrate dehydrogenase: D1866_06860.
Oxalosuccinate <=> 2-Oxoglutarate. Oxalosuccinate <=> 2-Oxoglutarate + CO2 (R00268, EC 1.1.1.42). Catalysed by isocitrate dehydrogenase: D1866_06860.
(S)-Malate <=> Fumarate. (S)-Malate <=> Fumarate + H2O (R01082, EC 4.2.1.2). Catalysed by fumarate hydratase, class II: D1866_12365.
D-Glucose 1-phosphate <=> alpha-D-Glucose 6-phosphate (R00959, EC 5.4.2.2). Catalysed by phosphomannomutase / phosphoglucomutase: glmM.
alpha-D-Glucose 6-phosphate <=> beta-D-Glucose 6-phosphate (R02739, EC 5.3.1.9). Catalysed by glucose/mannose-6-phosphate isomerase: D1866_10140.
alpha-D-Glucose 6-phosphate <=> beta-D-Fructose 6-phosphate (R02740, EC 5.3.1.9). Catalysed by glucose/mannose-6-phosphate isomerase: D1866_10140.
alpha-D-Glucose 6-phosphate <=> D-Fructose 6-phosphate (R13199, EC 5.3.1.9). Catalysed by glucose/mannose-6-phosphate isomerase: D1866_10140.
D-Glucose 1-phosphate <=> D-Glucose 6-phosphate (R08639, EC 5.4.2.2). Catalysed by phosphomannomutase / phosphoglucomutase: glmM.
D-Glucose <=> D-Glucono-1,5-lactone. D-Glucose + NADP+ <=> D-Glucono-1,5-lactone + NADPH + H+ (R07147, EC 1.1.1.359). Catalysed by aldose 1-dehydrogenase [NAD(P)+]: D1866_05350.
D-Glucose 6-phosphate <=> D-Fructose 6-phosphate (R00771, EC 5.3.1.9). Catalysed by glucose/mannose-6-phosphate isomerase: D1866_10140.
D-Glucose 6-phosphate <=> 1D-myo-Inositol 3-phosphate (R07324, EC 5.5.1.4). Catalysed by myo-inositol-1-phosphate synthase: D1866_00835, D1866_01705.
1D-myo-Inositol 3-phosphate <=> myo-Inositol. 1D-myo-Inositol 3-phosphate + H2O <=> myo-Inositol + Orthophosphate (R01187, EC 3.1.3.25). Catalysed by myo-inositol-1(or 4)-monophosphatase: D1866_06035.
Starch <=> Maltose + Dextrin. Starch <=> Dextrin + Maltose (R02112, EC 3.2.1.1). Catalysed by alpha-amylase: D1866_06350.
Maltodextrin <=> Maltose. Maltodextrin + H2O <=> Maltose (R11262, EC 3.2.1.1). Catalysed by alpha-amylase: D1866_06350.
O-Succinyl-L-homoserine <=> Succinate + L-Cystathionine. O-Succinyl-L-homoserine + L-Cysteine <=> L-Cystathionine + Succinate (R03260, EC 2.5.1.48). Catalysed by cystathionine gamma-synthase: D1866_05820.
Succinate <=> Succinyl-CoA. ATP + Succinate + CoA <=> ADP + Orthophosphate + Succinyl-CoA (R00405, EC 6.2.1.5). Catalysed by succinyl-CoA synthetase alpha subunit: sucD (D1866_02405); succinyl-CoA synthetase beta subunit: D1866_02400.
Succinate <=> Fumarate. Quinone + Succinate <=> Hydroquinone + Fumarate (R02164, EC 1.3.5.1). Catalysed by succinate dehydrogenase flavoprotein subunit: D1866_05770; succinate dehydrogenase iron-sulfur subunit: D1866_05775, D1866_07820; succinate dehydrogenase cytochrome b subunit: D1866_05780; succinate dehydrogenase membrane anchor subunit: D1866_07830; succinate dehydrogenase subunit D: D1866_05785.
L-Threonine <=> 2-Oxobutanoate. L-Threonine <=> 2-Oxobutanoate + Ammonia (R00996, EC 4.3.1.19). Catalysed by threonine dehydratase: D1866_11670.
Aminofructose 6-phosphate <=> Iminoerythrose 4-phosphate. Aminofructose 6-phosphate + D-Ribose 5-phosphate <=> Iminoerythrose 4-phosphate + Sedoheptulose 7-phosphate (R06590, EC 2.2.1.1). Catalysed by transketolase: D1866_00990, D1866_00995.
AMP <=> ADP. ATP + AMP <=> 2 ADP (R00127, EC 2.7.4.3). Catalysed by adenylate kinase: D1866_12220; adenylate kinase: D1866_12750.
L-Asparagine <=> L-Aspartate. L-Asparagine + H2O <=> L-Aspartate + Ammonia (R00485, EC 3.5.1.1). Catalysed by L-asparaginase / beta-aspartyl-peptidase: D1866_05730.
5-Phosphoribosylamine <=> 5-Phospho-alpha-D-ribose 1-diphosphate. 5-Phosphoribosylamine + Diphosphate + L-Glutamate <=> L-Glutamine + 5-Phospho-alpha-D-ribose 1-diphosphate + H2O (R01072, EC 2.4.2.14). Catalysed by amidophosphoribosyltransferase: D1866_00440, purF (D1866_00445).
alpha-D-Glucose <=> beta-D-Glucose (R01602, EC 5.1.3.3). Catalysed by aldose 1-epimerase: D1866_04400.
5-Phosphoribosylamine <=> 5'-Phosphoribosylglycinamide. ATP + 5-Phosphoribosylamine + Glycine <=> ADP + Orthophosphate + 5'-Phosphoribosylglycinamide (R04144, EC 6.3.4.13). Catalysed by phosphoribosylamine---glycine ligase: D1866_00435.
5'-Phosphoribosyl-N-formylglycinamide <=> 2-(Formamido)-N1-(5'-phosphoribosyl)acetamidine. ATP + 5'-Phosphoribosyl-N-formylglycinamide + L-Glutamine + H2O <=> ADP + Orthophosphate + 2-(Formamido)-N1-(5'-phosphoribosyl)acetamidine + L-Glutamate (R04463, EC 6.3.5.3). Catalysed by phosphoribosylformylglycinamidine synthase subunit PurS: D1866_00460; phosphoribosylformylglycinamidine synthase subunit PurQ / glutaminase: purQ; phosphoribosylformylglycinamidine synthase subunit PurL: purL (D1866_00450).
2-(Formamido)-N1-(5'-phosphoribosyl)acetamidine <=> Aminoimidazole ribotide. ATP + 2-(Formamido)-N1-(5'-phosphoribosyl)acetamidine <=> ADP + Orthophosphate + Aminoimidazole ribotide (R04208, EC 6.3.3.1). Catalysed by phosphoribosylformylglycinamidine cyclo-ligase: D1866_00430.
Aminoimidazole ribotide <=> 5-Carboxyamino-1-(5-phospho-D-ribosyl)imidazole. ATP + Aminoimidazole ribotide + HCO3- <=> ADP + Orthophosphate + 5-Carboxyamino-1-(5-phospho-D-ribosyl)imidazole (R07404, EC 6.3.4.18). Catalysed by 5-(carboxyamino)imidazole ribonucleotide synthase: D1866_12425.
5-Carboxyamino-1-(5-phospho-D-ribosyl)imidazole <=> 1-(5-Phospho-D-ribosyl)-5-amino-4-imidazolecarboxylate (R07405, EC 5.4.99.18). Catalysed by 5-(carboxyamino)imidazole ribonucleotide mutase: purE (D1866_12430).
1-(5-Phospho-D-ribosyl)-5-amino-4-imidazolecarboxylate <=> 1-(5'-Phosphoribosyl)-5-amino-4-(N-succinocarboxamide)-imidazole. ATP + 1-(5-Phospho-D-ribosyl)-5-amino-4-imidazolecarboxylate + L-Aspartate <=> ADP + Orthophosphate + 1-(5'-Phosphoribosyl)-5-amino-4-(N-succinocarboxamide)-imidazole (R04591, EC 6.3.2.6). Catalysed by phosphoribosylaminoimidazole-succinocarboxamide synthase: D1866_00465.
1-(5'-Phosphoribosyl)-5-amino-4-(N-succinocarboxamide)-imidazole <=> 1-(5'-Phosphoribosyl)-5-amino-4-imidazolecarboxamide. 1-(5'-Phosphoribosyl)-5-amino-4-(N-succinocarboxamide)-imidazole <=> Fumarate + 1-(5'-Phosphoribosyl)-5-amino-4-imidazolecarboxamide (R04559, EC 4.3.2.2). Catalysed by adenylosuccinate lyase: D1866_11635.
1-(5'-Phosphoribosyl)-5-amino-4-imidazolecarboxamide <=> 1-(5'-Phosphoribosyl)-5-formamido-4-imidazolecarboxamide. Formate + ATP + 1-(5'-Phosphoribosyl)-5-amino-4-imidazolecarboxamide <=> ADP + Orthophosphate + 1-(5'-Phosphoribosyl)-5-formamido-4-imidazolecarboxamide (R06975, EC 6.3.4.23). Catalysed by 5-formaminoimidazole-4-carboxamide-1-(beta)-D-ribofuranosyl 5'-monophosphate synthetase: D1866_11640, D1866_11645.
5'-Phosphoribosylglycinamide <=> 5'-Phosphoribosyl-N-formylglycinamide. Formate + ATP + 5'-Phosphoribosylglycinamide <=> ADP + Orthophosphate + 5'-Phosphoribosyl-N-formylglycinamide (R06974, EC 6.3.1.21). Catalysed by phosphoribosylglycinamide formyltransferase 2: purT (D1866_07125).
2-Octaprenyl-6-methoxy-1,4-benzoquinone <=> 2-Octaprenyl-3-methyl-6-methoxy-1,4-benzoquinone. 2-Octaprenyl-6-methoxy-1,4-benzoquinone + S-Adenosyl-L-methionine <=> 2-Octaprenyl-3-methyl-6-methoxy-1,4-benzoquinone + S-Adenosyl-L-homocysteine (R04990). Catalysed by demethylmenaquinone methyltransferase / 2-methoxy-6-polyprenyl-1,4-benzoquinol methylase: D1866_07855, D1866_07990.
Sucrose <=> D-Fructose. Sucrose + H2O <=> D-Fructose + D-Glucose (R00801, EC 3.2.1.20). Catalysed by alpha-glucosidase: D1866_03190.
Links UDP-glucose and UDP-6-sulfoquinovose. UDP-glucose + Sulfite <=> UDP-6-sulfoquinovose + H2O (R05775, EC 3.13.1.1). Catalysed by UDP-sulfoquinovose synthase: D1866_00260, D1866_08060.
Enzyme N6-(dihydrolipoyl)lysine + NAD+ <=> Enzyme N6-(lipoyl)lysine + NADH + H+ (R07618, EC 1.8.1.4). Catalysed by dihydrolipoyl dehydrogenase: D1866_00490, D1866_03580, D1866_07330, D1866_10405.

Other genes on the map:
D1866_12315: [LysW]-aminoadipate/[LysW]-glutamate kinase [K05828; EC 2.7.2.17, 2.7.2.19]
D1866_12310: N-acetyl-gamma-glutamyl-phosphate reductase [K05829; EC 1.2.1.103, 1.2.1.106]
D1866_12335: acetylornithine/succinylornithine family transaminase [K05830; EC 2.6.1.118, 2.6.1.124]

Name of this pathway: Biosynthesis of secondary metabolites - Acidianus ambivalens
KEGG pathway aamb01110

Modules complete in this genome:
Tryptophan biosynthesis, chorismate => tryptophan (M00023)
C10-C20 isoprenoid biosynthesis, bacteria (M00364)
C10-C20 isoprenoid biosynthesis, archaea (M00365)
Threonine biosynthesis, aspartate => homoserine => threonine (M00018)
C5 isoprenoid biosynthesis, mevalonate pathway (M00095)
Leucine biosynthesis, 2-oxoisovalerate => 2-oxoisocaproate (M00432)

Related pathways:
Glycolysis / Gluconeogenesis; Citrate cycle (TCA cycle); Pentose phosphate pathway; Ubiquinone and other terpenoid-quinone biosynthesis; Arginine biosynthesis; Purine metabolism; Alanine, aspartate and glutamate metabolism; Glycine, serine and threonine metabolism; Monobactam biosynthesis; Cysteine and methionine metabolism; Valine, leucine and isoleucine degradation; Valine, leucine and isoleucine biosynthesis; Lysine biosynthesis; Histidine metabolism; Tryptophan metabolism; Phenylalanine, tyrosine and tryptophan biosynthesis; Novobiocin biosynthesis; Cyanoamino acid metabolism; Starch and sucrose metabolism; Streptomycin biosynthesis; Polyketide sugar unit biosynthesis; Glycerophospholipid metabolism; Glyoxylate and dicarboxylate metabolism; Butanoate metabolism; Riboflavin metabolism; Pantothenate and CoA biosynthesis; Porphyrin metabolism; Terpenoid backbone biosynthesis
